One subsystem of Path2Models BMID000000140499, a genome-scale metabolic model of Bacillus cereus (strain AH820): 19 reactions and 5739 genes (part 1 of 10).
The model assigns no subsystems; reactions are grouped by the KEGG pathway of their KEGG reaction, so a group may be only a fragment of its pathway. Arrows are two-way because the pipeline did not curate directions.

1. 4-imidazolone-5-propanoate amidohydrolase, EC 3.5.2.7
   H(+) + H2O + 4-Imidazolone-5-propanoate ⇌ H(+) + N-formimidoyl-L-glutamate(1-)  (intracellular)
   Genes: BCAH820_3660 or MetaCyc_GHSL_3673_MONOMER

2. N-Formimino-L-glutamate formiminohydrolase, EC 3.5.3.8
   H2O + N-formimidoyl-L-glutamate(1-) ⇌ formamide + L-glutamate  (intracellular)
   Genes: BCAH820_3659 or MetaCyc_GHSL_3672_MONOMER

3. 5-Amino-2-oxopentanoate:2-oxoglutarate aminotransferase, EC 2.6.1.9
   3-(imidazol-4-yl)-2-oxopropyl phosphate(2-) + L-glutamate ⇌ L-histidinol phosphate(1-) + 2-oxoglutarate  (intracellular)
   Genes: BCAH820_1612 or BCAH820_2955 or MetaCyc_GHSL_1623_MONOMER or MetaCyc_GHSL_2968_MONOMER

4. R00270
   H(+) + H2O + 4-oxoglutaramate ⇌ H(+) + NH4(+) + 2-oxoglutarate  (intracellular)

5. L-histidine ammonia-lyase (urocanate-forming), EC 4.3.1.3
   NH4(+) + trans-urocanate ⇌ L-histidine zwitterion  (intracellular)
   Genes: BCAH820_3662 or MetaCyc_GHSL_3675_MONOMER

6. L-histidinal:NAD+ oxidoreductase, EC 1.1.1.23
   H2O + L-histidinal + NAD(+) ⇌ 2 H(+) + NADH(2-) + L-histidine zwitterion  (intracellular)
   Genes: BCAH820_1497 or MetaCyc_GHSL_1508_MONOMER

7. Imidazole acetaldehyde:NAD+ oxidoreductase, EC 1.2.1.3
   2 H(+) + NADH(2-) + imidazole-4-acetate ⇌ imidazole-4-acetaldehyde + H2O + NAD(+)  (intracellular)
   Genes: BCAH820_1374 or BCAH820_2837 or BCAH820_3562 or MetaCyc_GHSL_1385_MONOMER or MetaCyc_GHSL_1385_MONOMER_100 or MetaCyc_GHSL_1385_MONOMER_101 or MetaCyc_GHSL_1385_MONOMER_102 or MetaCyc_GHSL_1385_MONOMER_103 or MetaCyc_GHSL_1385_MONOMER_104 or MetaCyc_GHSL_1385_MONOMER_105 or MetaCyc_GHSL_1385_MONOMER_106 or MetaCyc_GHSL_1385_MONOMER_107 or MetaCyc_GHSL_1385_MONOMER_108 or MetaCyc_GHSL_1385_MONOMER_109 or MetaCyc_GHSL_1385_MONOMER_110 or MetaCyc_GHSL_1385_MONOMER_111 or MetaCyc_GHSL_1385_MONOMER_112 or MetaCyc_GHSL_1385_MONOMER_113 or MetaCyc_GHSL_1385_MONOMER_114 or MetaCyc_GHSL_1385_MONOMER_115 or MetaCyc_GHSL_1385_MONOMER_116 or MetaCyc_GHSL_1385_MONOMER_117 or MetaCyc_GHSL_1385_MONOMER_118 or MetaCyc_GHSL_1385_MONOMER_119 or MetaCyc_GHSL_1385_MONOMER_120 or MetaCyc_GHSL_1385_MONOMER_121 or MetaCyc_GHSL_1385_MONOMER_122 or MetaCyc_GHSL_1385_MONOMER_123 or MetaCyc_GHSL_1385_MONOMER_124 or MetaCyc_GHSL_1385_MONOMER_125 or MetaCyc_GHSL_1385_MONOMER_126 or MetaCyc_GHSL_1385_MONOMER_127 or MetaCyc_GHSL_1385_MONOMER_128 or MetaCyc_GHSL_1385_MONOMER_129 or MetaCyc_GHSL_1385_MONOMER_130 or MetaCyc_GHSL_1385_MONOMER_131 or MetaCyc_GHSL_1385_MONOMER_132 or MetaCyc_GHSL_1385_MONOMER_133 or MetaCyc_GHSL_1385_MONOMER_134 or MetaCyc_GHSL_1385_MONOMER_135 or MetaCyc_GHSL_1385_MONOMER_136 or MetaCyc_GHSL_1385_MONOMER_137 or MetaCyc_GHSL_1385_MONOMER_138 or MetaCyc_GHSL_1385_MONOMER_139 or MetaCyc_GHSL_1385_MONOMER_140 or MetaCyc_GHSL_1385_MONOMER_141 or MetaCyc_GHSL_1385_MONOMER_142 or MetaCyc_GHSL_1385_MONOMER_143 or MetaCyc_GHSL_1385_MONOMER_144 or MetaCyc_GHSL_1385_MONOMER_145 or MetaCyc_GHSL_1385_MONOMER_146 or MetaCyc_GHSL_1385_MONOMER_147 or MetaCyc_GHSL_1385_MONOMER_148 or MetaCyc_GHSL_1385_MONOMER_149 or MetaCyc_GHSL_1385_MONOMER_150 or MetaCyc_GHSL_1385_MONOMER_151 or MetaCyc_GHSL_1385_MONOMER_152 or MetaCyc_GHSL_1385_MONOMER_153 or MetaCyc_GHSL_1385_MONOMER_154 or MetaCyc_GHSL_1385_MONOMER_155 or MetaCyc_GHSL_1385_MONOMER_156 or MetaCyc_GHSL_1385_MONOMER_157 or MetaCyc_GHSL_1385_MONOMER_158 or MetaCyc_GHSL_1385_MONOMER_159 or MetaCyc_GHSL_1385_MONOMER_160 or MetaCyc_GHSL_1385_MONOMER_161 or MetaCyc_GHSL_1385_MONOMER_162 or MetaCyc_GHSL_1385_MONOMER_163 or MetaCyc_GHSL_1385_MONOMER_164 or MetaCyc_GHSL_1385_MONOMER_165 or MetaCyc_GHSL_1385_MONOMER_166 or MetaCyc_GHSL_1385_MONOMER_167 or MetaCyc_GHSL_1385_MONOMER_168 or MetaCyc_GHSL_1385_MONOMER_169 or MetaCyc_GHSL_1385_MONOMER_170 or MetaCyc_GHSL_1385_MONOMER_171 or MetaCyc_GHSL_1385_MONOMER_172 or MetaCyc_GHSL_1385_MONOMER_173 or MetaCyc_GHSL_1385_MONOMER_174 or MetaCyc_GHSL_1385_MONOMER_175 or MetaCyc_GHSL_1385_MONOMER_176 or MetaCyc_GHSL_1385_MONOMER_177 or MetaCyc_GHSL_1385_MONOMER_178 or MetaCyc_GHSL_1385_MONOMER_179 or MetaCyc_GHSL_1385_MONOMER_180 or MetaCyc_GHSL_1385_MONOMER_181 or MetaCyc_GHSL_1385_MONOMER_182 or MetaCyc_GHSL_1385_MONOMER_183 or MetaCyc_GHSL_1385_MONOMER_184 or MetaCyc_GHSL_1385_MONOMER_185 or MetaCyc_GHSL_1385_MONOMER_186 or MetaCyc_GHSL_1385_MONOMER_187 or MetaCyc_GHSL_1385_MONOMER_188 or MetaCyc_GHSL_1385_MONOMER_189 or MetaCyc_GHSL_1385_MONOMER_190 or MetaCyc_GHSL_1385_MONOMER_191 or MetaCyc_GHSL_1385_MONOMER_192 or MetaCyc_GHSL_1385_MONOMER_193 or MetaCyc_GHSL_1385_MONOMER_194 or MetaCyc_GHSL_1385_MONOMER_195 or MetaCyc_GHSL_1385_MONOMER_196 or MetaCyc_GHSL_1385_MONOMER_197 or MetaCyc_GHSL_1385_MONOMER_198 or MetaCyc_GHSL_1385_MONOMER_199 or MetaCyc_GHSL_1385_MONOMER_200 or MetaCyc_GHSL_1385_MONOMER_201 or MetaCyc_GHSL_1385_MONOMER_202 or MetaCyc_GHSL_1385_MONOMER_203 or MetaCyc_GHSL_1385_MONOMER_204 or MetaCyc_GHSL_1385_MONOMER_205 or MetaCyc_GHSL_1385_MONOMER_206 or MetaCyc_GHSL_1385_MONOMER_207 or MetaCyc_GHSL_1385_MONOMER_208 or MetaCyc_GHSL_1385_MONOMER_209 or MetaCyc_GHSL_1385_MONOMER_210 or MetaCyc_GHSL_1385_MONOMER_211 or MetaCyc_GHSL_1385_MONOMER_212 or MetaCyc_GHSL_1385_MONOMER_213 or MetaCyc_GHSL_1385_MONOMER_214 or MetaCyc_GHSL_1385_MONOMER_215 or MetaCyc_GHSL_1385_MONOMER_216 or MetaCyc_GHSL_1385_MONOMER_217 or MetaCyc_GHSL_1385_MONOMER_218 or MetaCyc_GHSL_1385_MONOMER_219 or MetaCyc_GHSL_1385_MONOMER_220 or MetaCyc_GHSL_1385_MONOMER_221 or MetaCyc_GHSL_1385_MONOMER_222 or MetaCyc_GHSL_1385_MONOMER_223 or MetaCyc_GHSL_1385_MONOMER_224 or MetaCyc_GHSL_1385_MONOMER_225 or MetaCyc_GHSL_1385_MONOMER_226 or MetaCyc_GHSL_1385_MONOMER_227 or MetaCyc_GHSL_1385_MONOMER_228 or MetaCyc_GHSL_1385_MONOMER_229 or MetaCyc_GHSL_1385_MONOMER_230 or MetaCyc_GHSL_1385_MONOMER_231 or MetaCyc_GHSL_1385_MONOMER_232 or MetaCyc_GHSL_1385_MONOMER_233 or MetaCyc_GHSL_1385_MONOMER_234 or MetaCyc_GHSL_1385_MONOMER_235 or MetaCyc_GHSL_1385_MONOMER_236 or MetaCyc_GHSL_1385_MONOMER_237 or MetaCyc_GHSL_1385_MONOMER_238 or MetaCyc_GHSL_1385_MONOMER_239 or MetaCyc_GHSL_1385_MONOMER_240 or MetaCyc_GHSL_1385_MONOMER_241 or MetaCyc_GHSL_1385_MONOMER_242 or MetaCyc_GHSL_1385_MONOMER_243 or MetaCyc_GHSL_1385_MONOMER_244 or MetaCyc_GHSL_1385_MONOMER_245 or MetaCyc_GHSL_1385_MONOMER_246 or MetaCyc_GHSL_1385_MONOMER_247 or MetaCyc_GHSL_1385_MONOMER_248 or MetaCyc_GHSL_1385_MONOMER_249 or MetaCyc_GHSL_1385_MONOMER_250 or MetaCyc_GHSL_1385_MONOMER_251 or MetaCyc_GHSL_1385_MONOMER_252 or MetaCyc_GHSL_1385_MONOMER_253 or MetaCyc_GHSL_1385_MONOMER_254 or MetaCyc_GHSL_1385_MONOMER_255 or MetaCyc_GHSL_1385_MONOMER_256 or MetaCyc_GHSL_1385_MONOMER_257 or MetaCyc_GHSL_1385_MONOMER_258 or MetaCyc_GHSL_1385_MONOMER_259 or MetaCyc_GHSL_1385_MONOMER_260 or MetaCyc_GHSL_1385_MONOMER_261 or MetaCyc_GHSL_1385_MONOMER_262 or MetaCyc_GHSL_1385_MONOMER_263 or MetaCyc_GHSL_1385_MONOMER_264 or MetaCyc_GHSL_1385_MONOMER_265 or MetaCyc_GHSL_1385_MONOMER_266 or MetaCyc_GHSL_1385_MONOMER_267 or MetaCyc_GHSL_1385_MONOMER_268 or MetaCyc_GHSL_1385_MONOMER_269 or MetaCyc_GHSL_1385_MONOMER_270 or MetaCyc_GHSL_1385_MONOMER_271 or MetaCyc_GHSL_1385_MONOMER_272 or MetaCyc_GHSL_1385_MONOMER_273 or MetaCyc_GHSL_1385_MONOMER_274 or MetaCyc_GHSL_1385_MONOMER_275 or MetaCyc_GHSL_1385_MONOMER_276 or MetaCyc_GHSL_1385_MONOMER_277 or MetaCyc_GHSL_1385_MONOMER_278 or MetaCyc_GHSL_1385_MONOMER_279 or MetaCyc_GHSL_1385_MONOMER_280 or MetaCyc_GHSL_1385_MONOMER_281 or MetaCyc_GHSL_1385_MONOMER_282 or MetaCyc_GHSL_1385_MONOMER_283 or MetaCyc_GHSL_1385_MONOMER_284 or MetaCyc_GHSL_1385_MONOMER_285 or MetaCyc_GHSL_1385_MONOMER_286 or MetaCyc_GHSL_1385_MONOMER_287 or MetaCyc_GHSL_1385_MONOMER_288 or MetaCyc_GHSL_1385_MONOMER_289 or MetaCyc_GHSL_1385_MONOMER_290 or MetaCyc_GHSL_1385_MONOMER_291 or MetaCyc_GHSL_1385_MONOMER_292 or MetaCyc_GHSL_1385_MONOMER_293 or MetaCyc_GHSL_1385_MONOMER_294 or MetaCyc_GHSL_1385_MONOMER_295 or MetaCyc_GHSL_1385_MONOMER_296 or MetaCyc_GHSL_1385_MONOMER_297 or MetaCyc_GHSL_1385_MONOMER_298 or MetaCyc_GHSL_1385_MONOMER_299 or MetaCyc_GHSL_1385_MONOMER_300 or MetaCyc_GHSL_1385_MONOMER_301 or MetaCyc_GHSL_1385_MONOMER_302 or MetaCyc_GHSL_1385_MONOMER_303 or MetaCyc_GHSL_1385_MONOMER_304 or MetaCyc_GHSL_1385_MONOMER_305 or MetaCyc_GHSL_1385_MONOMER_306 or MetaCyc_GHSL_1385_MONOMER_307 or MetaCyc_GHSL_1385_MONOMER_308 or MetaCyc_GHSL_1385_MONOMER_309 or MetaCyc_GHSL_1385_MONOMER_310 or MetaCyc_GHSL_1385_MONOMER_311 or MetaCyc_GHSL_1385_MONOMER_312 or MetaCyc_GHSL_1385_MONOMER_313 or MetaCyc_GHSL_1385_MONOMER_314 or MetaCyc_GHSL_1385_MONOMER_315 or MetaCyc_GHSL_1385_MONOMER_316 or MetaCyc_GHSL_1385_MONOMER_317 or MetaCyc_GHSL_1385_MONOMER_318 or MetaCyc_GHSL_1385_MONOMER_319 or MetaCyc_GHSL_1385_MONOMER_320 or MetaCyc_GHSL_1385_MONOMER_321 or MetaCyc_GHSL_1385_MONOMER_322 or MetaCyc_GHSL_1385_MONOMER_323 or MetaCyc_GHSL_1385_MONOMER_324 or MetaCyc_GHSL_1385_MONOMER_325 or MetaCyc_GHSL_1385_MONOMER_326 or MetaCyc_GHSL_1385_MONOMER_327 or MetaCyc_GHSL_1385_MONOMER_328 or MetaCyc_GHSL_1385_MONOMER_329 or MetaCyc_GHSL_1385_MONOMER_330 or MetaCyc_GHSL_1385_MONOMER_331 or MetaCyc_GHSL_1385_MONOMER_332 or MetaCyc_GHSL_1385_MONOMER_333 or MetaCyc_GHSL_1385_MONOMER_334 or MetaCyc_GHSL_1385_MONOMER_335 or MetaCyc_GHSL_1385_MONOMER_336 or MetaCyc_GHSL_1385_MONOMER_337 or MetaCyc_GHSL_1385_MONOMER_338 or MetaCyc_GHSL_1385_MONOMER_339 or MetaCyc_GHSL_1385_MONOMER_340 or MetaCyc_GHSL_1385_MONOMER_341 or MetaCyc_GHSL_1385_MONOMER_342 or MetaCyc_GHSL_1385_MONOMER_343 or MetaCyc_GHSL_1385_MONOMER_344 or MetaCyc_GHSL_1385_MONOMER_345 or MetaCyc_GHSL_1385_MONOMER_346 or MetaCyc_GHSL_1385_MONOMER_347 or MetaCyc_GHSL_1385_MONOMER_348 or MetaCyc_GHSL_1385_MONOMER_349 or MetaCyc_GHSL_1385_MONOMER_350 or MetaCyc_GHSL_1385_MONOMER_351 or MetaCyc_GHSL_1385_MONOMER_352 or MetaCyc_GHSL_1385_MONOMER_353 or MetaCyc_GHSL_1385_MONOMER_354 or MetaCyc_GHSL_1385_MONOMER_355 or MetaCyc_GHSL_1385_MONOMER_356 or MetaCyc_GHSL_1385_MONOMER_357 or MetaCyc_GHSL_1385_MONOMER_358 or MetaCyc_GHSL_1385_MONOMER_359 or MetaCyc_GHSL_1385_MONOMER_360 or MetaCyc_GHSL_1385_MONOMER_361 or MetaCyc_GHSL_1385_MONOMER_362 or MetaCyc_GHSL_1385_MONOMER_363 or MetaCyc_GHSL_1385_MONOMER_364 or MetaCyc_GHSL_1385_MONOMER_365 or MetaCyc_GHSL_1385_MONOMER_366 or MetaCyc_GHSL_1385_MONOMER_367 or MetaCyc_GHSL_1385_MONOMER_368 or MetaCyc_GHSL_1385_MONOMER_369 or MetaCyc_GHSL_1385_MONOMER_370 or MetaCyc_GHSL_1385_MONOMER_371 or MetaCyc_GHSL_1385_MONOMER_372 or MetaCyc_GHSL_1385_MONOMER_373 or MetaCyc_GHSL_1385_MONOMER_374 or MetaCyc_GHSL_1385_MONOMER_375 or MetaCyc_GHSL_1385_MONOMER_376 or MetaCyc_GHSL_1385_MONOMER_377 or MetaCyc_GHSL_1385_MONOMER_378 or MetaCyc_GHSL_1385_MONOMER_379 or MetaCyc_GHSL_1385_MONOMER_380 or MetaCyc_GHSL_1385_MONOMER_381 or MetaCyc_GHSL_1385_MONOMER_382 or MetaCyc_GHSL_1385_MONOMER_383 or MetaCyc_GHSL_1385_MONOMER_384 or MetaCyc_GHSL_1385_MONOMER_385 or MetaCyc_GHSL_1385_MONOMER_386 or MetaCyc_GHSL_1385_MONOMER_387 or MetaCyc_GHSL_1385_MONOMER_388 or MetaCyc_GHSL_1385_MONOMER_389 or MetaCyc_GHSL_1385_MONOMER_390 or MetaCyc_GHSL_1385_MONOMER_391 or MetaCyc_GHSL_1385_MONOMER_392 or MetaCyc_GHSL_1385_MONOMER_393 or MetaCyc_GHSL_1385_MONOMER_394 or MetaCyc_GHSL_1385_MONOMER_395 or MetaCyc_GHSL_1385_MONOMER_396 or MetaCyc_GHSL_1385_MONOMER_397 or MetaCyc_GHSL_1385_MONOMER_398 or MetaCyc_GHSL_1385_MONOMER_399 or MetaCyc_GHSL_1385_MONOMER_400 or MetaCyc_GHSL_1385_MONOMER_401 or MetaCyc_GHSL_1385_MONOMER_402 or MetaCyc_GHSL_1385_MONOMER_403 or MetaCyc_GHSL_1385_MONOMER_404 or MetaCyc_GHSL_1385_MONOMER_405 or MetaCyc_GHSL_1385_MONOMER_406 or MetaCyc_GHSL_1385_MONOMER_407 or MetaCyc_GHSL_1385_MONOMER_408 or MetaCyc_GHSL_1385_MONOMER_409 or MetaCyc_GHSL_1385_MONOMER_410 or MetaCyc_GHSL_1385_MONOMER_411 or MetaCyc_GHSL_1385_MONOMER_412 or MetaCyc_GHSL_1385_MONOMER_413 or MetaCyc_GHSL_1385_MONOMER_414 or MetaCyc_GHSL_1385_MONOMER_415 or MetaCyc_GHSL_1385_MONOMER_416 or MetaCyc_GHSL_1385_MONOMER_417 or MetaCyc_GHSL_1385_MONOMER_418 or MetaCyc_GHSL_1385_MONOMER_419 or MetaCyc_GHSL_1385_MONOMER_420 or MetaCyc_GHSL_1385_MONOMER_421 or MetaCyc_GHSL_1385_MONOMER_422 or MetaCyc_GHSL_1385_MONOMER_423 or MetaCyc_GHSL_1385_MONOMER_424 or MetaCyc_GHSL_1385_MONOMER_425 or MetaCyc_GHSL_1385_MONOMER_426 or MetaCyc_GHSL_1385_MONOMER_427 or MetaCyc_GHSL_1385_MONOMER_428 or MetaCyc_GHSL_1385_MONOMER_429 or MetaCyc_GHSL_1385_MONOMER_430 or MetaCyc_GHSL_1385_MONOMER_431 or MetaCyc_GHSL_1385_MONOMER_432 or MetaCyc_GHSL_1385_MONOMER_433 or MetaCyc_GHSL_1385_MONOMER_434 or MetaCyc_GHSL_1385_MONOMER_435 or MetaCyc_GHSL_1385_MONOMER_436 or MetaCyc_GHSL_1385_MONOMER_437 or MetaCyc_GHSL_1385_MONOMER_438 or MetaCyc_GHSL_1385_MONOMER_439 or MetaCyc_GHSL_1385_MONOMER_440 or MetaCyc_GHSL_1385_MONOMER_441 or MetaCyc_GHSL_1385_MONOMER_442 or MetaCyc_GHSL_1385_MONOMER_443 or MetaCyc_GHSL_1385_MONOMER_444 or MetaCyc_GHSL_1385_MONOMER_445 or MetaCyc_GHSL_1385_MONOMER_446 or MetaCyc_GHSL_1385_MONOMER_447 or MetaCyc_GHSL_1385_MONOMER_448 or MetaCyc_GHSL_1385_MONOMER_449 or MetaCyc_GHSL_1385_MONOMER_450 or MetaCyc_GHSL_1385_MONOMER_451 or MetaCyc_GHSL_1385_MONOMER_452 or MetaCyc_GHSL_1385_MONOMER_453 or MetaCyc_GHSL_1385_MONOMER_454 or MetaCyc_GHSL_1385_MONOMER_455 or MetaCyc_GHSL_1385_MONOMER_456 or MetaCyc_GHSL_1385_MONOMER_457 or MetaCyc_GHSL_1385_MONOMER_458 or MetaCyc_GHSL_1385_MONOMER_459 or MetaCyc_GHSL_1385_MONOMER_460 or MetaCyc_GHSL_1385_MONOMER_461 or MetaCyc_GHSL_1385_MONOMER_462 or MetaCyc_GHSL_1385_MONOMER_463 or MetaCyc_GHSL_1385_MONOMER_464 or MetaCyc_GHSL_1385_MONOMER_465 or MetaCyc_GHSL_1385_MONOMER_466 or MetaCyc_GHSL_1385_MONOMER_467 or MetaCyc_GHSL_1385_MONOMER_468 or MetaCyc_GHSL_1385_MONOMER_469 or MetaCyc_GHSL_1385_MONOMER_470 or MetaCyc_GHSL_1385_MONOMER_471 or MetaCyc_GHSL_1385_MONOMER_472 or MetaCyc_GHSL_1385_MONOMER_473 or MetaCyc_GHSL_1385_MONOMER_474 or MetaCyc_GHSL_1385_MONOMER_475 or MetaCyc_GHSL_1385_MONOMER_476 or MetaCyc_GHSL_1385_MONOMER_477 or MetaCyc_GHSL_1385_MONOMER_478 or MetaCyc_GHSL_1385_MONOMER_479 or MetaCyc_GHSL_1385_MONOMER_480 or MetaCyc_GHSL_1385_MONOMER_481 or MetaCyc_GHSL_1385_MONOMER_482 or MetaCyc_GHSL_1385_MONOMER_483 or MetaCyc_GHSL_1385_MONOMER_484 or MetaCyc_GHSL_1385_MONOMER_485 or MetaCyc_GHSL_1385_MONOMER_486 or MetaCyc_GHSL_1385_MONOMER_487 or MetaCyc_GHSL_1385_MONOMER_488 or MetaCyc_GHSL_1385_MONOMER_489 or MetaCyc_GHSL_1385_MONOMER_490 or MetaCyc_GHSL_1385_MONOMER_491 or MetaCyc_GHSL_1385_MONOMER_492 or MetaCyc_GHSL_1385_MONOMER_493 or MetaCyc_GHSL_1385_MONOMER_494 or MetaCyc_GHSL_1385_MONOMER_495 or MetaCyc_GHSL_1385_MONOMER_496 or MetaCyc_GHSL_1385_MONOMER_497 or MetaCyc_GHSL_1385_MONOMER_498 or MetaCyc_GHSL_1385_MONOMER_499 or MetaCyc_GHSL_1385_MONOMER_500 or MetaCyc_GHSL_1385_MONOMER_501 or MetaCyc_GHSL_1385_MONOMER_502 or MetaCyc_GHSL_1385_MONOMER_503 or MetaCyc_GHSL_1385_MONOMER_504 or MetaCyc_GHSL_1385_MONOMER_505 or MetaCyc_GHSL_1385_MONOMER_506 or MetaCyc_GHSL_1385_MONOMER_507 or MetaCyc_GHSL_1385_MONOMER_508 or MetaCyc_GHSL_1385_MONOMER_509 or MetaCyc_GHSL_1385_MONOMER_510 or MetaCyc_GHSL_1385_MONOMER_511 or MetaCyc_GHSL_1385_MONOMER_512 or MetaCyc_GHSL_1385_MONOMER_513 or MetaCyc_GHSL_1385_MONOMER_514 or MetaCyc_GHSL_1385_MONOMER_515 or MetaCyc_GHSL_1385_MONOMER_516 or MetaCyc_GHSL_1385_MONOMER_517 or MetaCyc_GHSL_1385_MONOMER_518 or MetaCyc_GHSL_1385_MONOMER_519 or MetaCyc_GHSL_1385_MONOMER_520 or MetaCyc_GHSL_1385_MONOMER_521 or MetaCyc_GHSL_1385_MONOMER_522 or MetaCyc_GHSL_1385_MONOMER_523 or MetaCyc_GHSL_1385_MONOMER_524 or MetaCyc_GHSL_1385_MONOMER_525 or MetaCyc_GHSL_1385_MONOMER_526 or MetaCyc_GHSL_1385_MONOMER_527 or MetaCyc_GHSL_1385_MONOMER_528 or MetaCyc_GHSL_1385_MONOMER_529 or MetaCyc_GHSL_1385_MONOMER_530 or MetaCyc_GHSL_1385_MONOMER_531 or MetaCyc_GHSL_1385_MONOMER_532 or MetaCyc_GHSL_1385_MONOMER_533 or MetaCyc_GHSL_1385_MONOMER_534 or MetaCyc_GHSL_1385_MONOMER_535 or MetaCyc_GHSL_1385_MONOMER_536 or MetaCyc_GHSL_1385_MONOMER_537 or MetaCyc_GHSL_1385_MONOMER_538 or MetaCyc_GHSL_1385_MONOMER_539 or MetaCyc_GHSL_1385_MONOMER_540 or MetaCyc_GHSL_1385_MONOMER_541 or MetaCyc_GHSL_1385_MONOMER_542 or MetaCyc_GHSL_1385_MONOMER_543 or MetaCyc_GHSL_1385_MONOMER_544 or MetaCyc_GHSL_1385_MONOMER_545 or MetaCyc_GHSL_1385_MONOMER_546 or MetaCyc_GHSL_1385_MONOMER_547 or MetaCyc_GHSL_1385_MONOMER_548 or MetaCyc_GHSL_1385_MONOMER_549 or MetaCyc_GHSL_1385_MONOMER_550 or MetaCyc_GHSL_1385_MONOMER_551 or MetaCyc_GHSL_1385_MONOMER_552 or MetaCyc_GHSL_1385_MONOMER_553 or MetaCyc_GHSL_1385_MONOMER_554 or MetaCyc_GHSL_1385_MONOMER_555 or MetaCyc_GHSL_1385_MONOMER_556 or MetaCyc_GHSL_1385_MONOMER_557 or MetaCyc_GHSL_1385_MONOMER_558 or MetaCyc_GHSL_1385_MONOMER_559 or MetaCyc_GHSL_1385_MONOMER_560 or MetaCyc_GHSL_1385_MONOMER_561 or MetaCyc_GHSL_1385_MONOMER_562 or MetaCyc_GHSL_1385_MONOMER_563 or MetaCyc_GHSL_1385_MONOMER_564 or MetaCyc_GHSL_1385_MONOMER_565 or MetaCyc_GHSL_1385_MONOMER_566 or MetaCyc_GHSL_1385_MONOMER_567 or MetaCyc_GHSL_1385_MONOMER_568 or MetaCyc_GHSL_1385_MONOMER_569 or MetaCyc_GHSL_1385_MONOMER_570 or MetaCyc_GHSL_1385_MONOMER_571 or MetaCyc_GHSL_1385_MONOMER_572 or MetaCyc_GHSL_1385_MONOMER_573 or MetaCyc_GHSL_1385_MONOMER_574 or MetaCyc_GHSL_1385_MONOMER_575 or MetaCyc_GHSL_1385_MONOMER_576 or MetaCyc_GHSL_1385_MONOMER_577 or MetaCyc_GHSL_1385_MONOMER_578 or MetaCyc_GHSL_1385_MONOMER_579 or MetaCyc_GHSL_1385_MONOMER_580 or MetaCyc_GHSL_1385_MONOMER_581 or MetaCyc_GHSL_1385_MONOMER_582 or MetaCyc_GHSL_1385_MONOMER_583 or MetaCyc_GHSL_1385_MONOMER_584 or MetaCyc_GHSL_1385_MONOMER_585 or MetaCyc_GHSL_1385_MONOMER_586 or MetaCyc_GHSL_1385_MONOMER_587 or MetaCyc_GHSL_1385_MONOMER_588 or MetaCyc_GHSL_1385_MONOMER_589 or MetaCyc_GHSL_1385_MONOMER_590 or MetaCyc_GHSL_1385_MONOMER_591 or MetaCyc_GHSL_1385_MONOMER_592 or MetaCyc_GHSL_1385_MONOMER_593 or MetaCyc_GHSL_1385_MONOMER_594 or MetaCyc_GHSL_1385_MONOMER_595 or MetaCyc_GHSL_1385_MONOMER_596 or MetaCyc_GHSL_1385_MONOMER_597 or MetaCyc_GHSL_1385_MONOMER_598 or MetaCyc_GHSL_1385_MONOMER_599 or MetaCyc_GHSL_1385_MONOMER_600 or MetaCyc_GHSL_1385_MONOMER_601 or MetaCyc_GHSL_1385_MONOMER_602 or MetaCyc_GHSL_1385_MONOMER_603 or MetaCyc_GHSL_1385_MONOMER_604 or MetaCyc_GHSL_1385_MONOMER_605 or MetaCyc_GHSL_1385_MONOMER_606 or MetaCyc_GHSL_1385_MONOMER_607 or MetaCyc_GHSL_1385_MONOMER_608 or MetaCyc_GHSL_1385_MONOMER_609 or MetaCyc_GHSL_1385_MONOMER_610 or MetaCyc_GHSL_1385_MONOMER_611 or MetaCyc_GHSL_1385_MONOMER_612 or MetaCyc_GHSL_1385_MONOMER_613 or MetaCyc_GHSL_1385_MONOMER_614 or MetaCyc_GHSL_1385_MONOMER_615 or MetaCyc_GHSL_1385_MONOMER_616 or MetaCyc_GHSL_1385_MONOMER_617 or MetaCyc_GHSL_1385_MONOMER_618 or MetaCyc_GHSL_1385_MONOMER_619 or MetaCyc_GHSL_1385_MONOMER_620 or MetaCyc_GHSL_1385_MONOMER_621 or MetaCyc_GHSL_1385_MONOMER_622 or MetaCyc_GHSL_1385_MONOMER_623 or MetaCyc_GHSL_1385_MONOMER_624 or MetaCyc_GHSL_1385_MONOMER_625 or MetaCyc_GHSL_1385_MONOMER_626 or MetaCyc_GHSL_1385_MONOMER_627 or MetaCyc_GHSL_1385_MONOMER_628 or MetaCyc_GHSL_1385_MONOMER_629 or MetaCyc_GHSL_1385_MONOMER_630 or MetaCyc_GHSL_1385_MONOMER_631 or MetaCyc_GHSL_1385_MONOMER_632 or MetaCyc_GHSL_1385_MONOMER_633 or MetaCyc_GHSL_1385_MONOMER_634 or MetaCyc_GHSL_1385_MONOMER_635 or MetaCyc_GHSL_1385_MONOMER_636 or MetaCyc_GHSL_1385_MONOMER_637 or MetaCyc_GHSL_1385_MONOMER_638 or MetaCyc_GHSL_1385_MONOMER_639 or MetaCyc_GHSL_1385_MONOMER_640 or MetaCyc_GHSL_1385_MONOMER_641 or MetaCyc_GHSL_1385_MONOMER_642 or MetaCyc_GHSL_1385_MONOMER_643 or MetaCyc_GHSL_1385_MONOMER_644 or MetaCyc_GHSL_1385_MONOMER_645 or MetaCyc_GHSL_1385_MONOMER_646 or MetaCyc_GHSL_1385_MONOMER_647 or MetaCyc_GHSL_1385_MONOMER_648 or MetaCyc_GHSL_1385_MONOMER_649 or MetaCyc_GHSL_1385_MONOMER_650 or MetaCyc_GHSL_1385_MONOMER_651 or MetaCyc_GHSL_1385_MONOMER_652 or MetaCyc_GHSL_1385_MONOMER_653 or MetaCyc_GHSL_1385_MONOMER_654 or MetaCyc_GHSL_1385_MONOMER_655 or MetaCyc_GHSL_1385_MONOMER_656 or MetaCyc_GHSL_1385_MONOMER_657 or MetaCyc_GHSL_1385_MONOMER_658 or MetaCyc_GHSL_1385_MONOMER_659 or MetaCyc_GHSL_1385_MONOMER_660 or MetaCyc_GHSL_1385_MONOMER_661 or MetaCyc_GHSL_1385_MONOMER_662 or MetaCyc_GHSL_1385_MONOMER_663 or MetaCyc_GHSL_1385_MONOMER_664 or MetaCyc_GHSL_1385_MONOMER_665 or MetaCyc_GHSL_1385_MONOMER_666 or MetaCyc_GHSL_1385_MONOMER_667 or MetaCyc_GHSL_1385_MONOMER_668 or MetaCyc_GHSL_1385_MONOMER_669 or MetaCyc_GHSL_1385_MONOMER_670 or MetaCyc_GHSL_1385_MONOMER_671 or MetaCyc_GHSL_1385_MONOMER_672 or MetaCyc_GHSL_1385_MONOMER_673 or MetaCyc_GHSL_1385_MONOMER_674 or MetaCyc_GHSL_1385_MONOMER_675 or MetaCyc_GHSL_1385_MONOMER_676 or MetaCyc_GHSL_1385_MONOMER_677 or MetaCyc_GHSL_1385_MONOMER_678 or MetaCyc_GHSL_1385_MONOMER_679 or MetaCyc_GHSL_1385_MONOMER_680 or MetaCyc_GHSL_1385_MONOMER_681 or MetaCyc_GHSL_1385_MONOMER_682 or MetaCyc_GHSL_1385_MONOMER_683 or MetaCyc_GHSL_1385_MONOMER_684 or MetaCyc_GHSL_1385_MONOMER_685 or MetaCyc_GHSL_1385_MONOMER_686 or MetaCyc_GHSL_1385_MONOMER_687 or MetaCyc_GHSL_1385_MONOMER_688 or MetaCyc_GHSL_1385_MONOMER_689 or MetaCyc_GHSL_1385_MONOMER_690 or MetaCyc_GHSL_1385_MONOMER_691 or MetaCyc_GHSL_1385_MONOMER_692 or MetaCyc_GHSL_1385_MONOMER_693 or MetaCyc_GHSL_1385_MONOMER_694 or MetaCyc_GHSL_1385_MONOMER_695 or MetaCyc_GHSL_1385_MONOMER_696 or MetaCyc_GHSL_1385_MONOMER_697

Subsystem: Histidine metabolism